Organism: Homo sapiens
Category: Metabolite Pathway / Metabolic

Description:
A triglyceride (TG, triacylglycerol, TAG, or triacylglyceride) is an ester derived from glycerol and three fatty acids. Triglycerides are the main constituents of body fat in humans and other animals, as well as vegetable fat. They are also present in the blood to enable the bidirectional transference of adipose fat and blood glucose from the liver, and are a major component of human skin oils. (Wikipedia) De novo biosynthesis of triglycerides is also known as the phosphatidic acid pathway, and it is mainly associated with the liver and adipose tissue. All membrane-localized enzymes are coloured dark green in the image. First, dihydroxyacetone phosphate (or glycerone phosphate) from glycolysis is used by the cytosolic enzyme glycerol-3-phosphate dehydrogenase [NAD(+)] to synthesize sn-glycerol 3-phosphate. Second, the mitochondrial outer membrane enzyme glycerol-3-phosphate acyltransferase esterifies an acyl-group to the sn-1 position of sn-glycerol 3-phosphate to form 1-acyl-sn-glycerol 3-phosphate (lysophosphatidic acid or LPA). The next three steps are localized to the endoplasmic reticulum membrane. The enzyme 1-acyl-sn-glycerol-3-phosphate acyltransferase converts LPA into phosphatidic acid (1,2-diacyl-sn-glycerol 3-phosphate) by esterifying an acyl-group to the sn-2 position of the glycerol backbone. Next, magnesium-dependent phosphatidate phosphatase catalyzes the conversion of phosphatidic acid into diacylglycerol. Last, the enzyme diacylglycerol O-acyltransferase synthesizes triacylglycerol from diacylglycerol and a fatty acyl-CoA.

Reactions:
1. NADH + Dihydroxyacetone phosphate + Hydrogen Ion => NAD + Glycerol 3-phosphate; catalysed by Glycerol-3-phosphate dehydrogenase [NAD(+)], cytoplasmic (GPD1)
2. Eicosanoyl-CoA + Glycerol 3-phosphate => Coenzyme A + LPA(20:0/0:0); catalysed by Glycerol-3-phosphate acyltransferase 1, mitochondrial (GPAM)
3. LPA(20:0/0:0) + Oleoyl-CoA => Coenzyme A + PA(20:0/18:1(9Z)); catalysed by 1-acyl-sn-glycerol-3-phosphate acyltransferase alpha (AGPAT1)
4. Water + PA(20:0/18:1(9Z)) => DG(20:0/18:1(9Z)/0:0) + Phosphate; catalysed by Phosphatidate phosphatase LPIN1 (LPIN1)
5. DG(20:0/18:1(9Z)/0:0) + Adrenoyl-CoA => Coenzyme A + TG(20:0/18:1(9Z)/22:4(7Z,10Z,13Z,16Z)); catalysed by Diacylglycerol O-acyltransferase 1 (DGAT1)

Linked pathways:
Glycolysis via Dihydroxyacetone phosphate

Proteins:
Glycerol-3-phosphate acyltransferase 1, mitochondrial (GPAM, Q9HCL2); Glycerol-3-phosphate dehydrogenase [NAD(+)], cytoplasmic (GPD1, P21695); 1-acyl-sn-glycerol-3-phosphate acyltransferase alpha (AGPAT1, Q99943); Diacylglycerol O-acyltransferase 1 (DGAT1, O75907); Phosphatidate phosphatase LPIN1 (LPIN1, Q14693)

Metabolites:
Adrenoyl-CoA; Coenzyme A; DG(20:0/18:1(9Z)/0:0); Dihydroxyacetone phosphate; Eicosanoyl-CoA; Glycerol 3-phosphate; Hydrogen Ion; LPA(20:0/0:0); NAD; NADH; Oleoyl-CoA; PA(20:0/18:1(9Z)); Phosphate; TG(20:0/18:1(9Z)/22:4(7Z,10Z,13Z,16Z)); Water

References:
PMID 18238778, PMID 21873652, PMID 16214399, PMID 8944226, PMID 24549054, PMID 7772607, PMID 14702039, PMID 17974005

Pathway: De Novo Triacylglycerol Biosynthesis TG(20:0/18:1(9Z)/22:4(7Z,10Z,13Z,16Z)) (SMP0019105, PW019980)